Phenylalanine metabolism in Homo sapiens
Subsystem of blankName (saracardoso/Metabolic_Models), a genome-scale metabolic model of Homo sapiens. It holds 6 reactions and 3 genes.

reaction | equation | compartment | EC | gene rule | PMID
MAR01616: Phenylalanine Transaminase, Mitochondrial | AKG + phenylalanine ⇌ glutamate + phenylpyruvate | mitochondria | 2.6.1.58 | GOT2 or TAT | -
MAR09936: Formation of Phenyl-Lactate | NAD+ + Phenyllactate → H+ + NADH + phenylpyruvate | cytosol | 1.1.1.28 | - | - Closed in the default model.
MAR09971: Hydroxylation of 3- (3-Hydroxyphenyl)Propionate | H+ + NADPH + O2 + 3-(3-Hydroxy-Phenyl)Propionate → H2O + NADP+ + 3-(3-Hydroxy-Phenyl)Propionate Hydroxy Derivative | cytosol | 3.1.1.4 | - | 11375750
MAR10443: Glucuronidation of 3- (3-Hydroxyphenyl)Propionate Hydroxy Derivative | UDP-glucuronate + 3-(3-Hydroxy-Phenyl)Propionate Hydroxy Derivative → H+ + UDP + 3-(3-Hydroxy-Phenyl)Propionate Hydroxy Derivative Glucuronide | cytosol | - | - | 11375750
MAR11295: Phenylacetate Coenzyme A Ligase, Mitochondrial | ATP + CoA + phenylacetate → AMP + PPi + phenylacetyl-CoA | mitochondria | - | - | - Closed in the default model.
MAR10459: Glycine-N-Acetyltransferase | glycine + phenylacetyl-CoA → CoA + H+ + phenylacetylglycine | mitochondria | - | GLYAT | 18854818, 21591676 Closed in the default model.

Genes: GOT2, TAT, GLYAT